Thiamine metabolism in an organism or community that the file does not name
Subsystem of draft (Fxe/biomodels), a genome-scale metabolic model of an organism or community that the file does not name. It holds 12 reactions.

1. Thiamin hydrolase, EC 3.5.99.2
   H2O + Thiamine → H+ + 4-Amino-5-hydroxymethyl-2-methylpyrimidine + 5-(2-Hydroxyethyl)-4-methylthiazole  (cytoplasm)

2. ATP:4-amino-5-hydroxymethyl-2-methylpyrimidine 5-phosphotransferase, EC 2.5.1.3, 2.7.1.49, 2.7.4.7
   ATP + 4-Amino-5-hydroxymethyl-2-methylpyrimidine → ADP + 4-Amino-2-methyl-5-phosphomethylpyrimidine  (cytoplasm)

3. ATP:4-amino-2-methyl-5-phosphomethylpyrimidine phosphotransferase, EC 2.5.1.3, 2.7.1.49, 2.7.4.7
   ATP + 4-Amino-2-methyl-5-phosphomethylpyrimidine → ADP + 2-Methyl-4-amino-5-hydroxymethylpyrimidine diphosphate  (cytoplasm)

4. 2-methyl-4-amino-5-hydroxymethylpyrimidine-diphosphate:4-methyl-5-(2-phosphoethyl)-thiazole 2-methyl-4-aminopyridine-5-methenyltransferase, EC 2.5.1.3, 2.7.1.49, 2.7.4.7
   H+ + 4-Methyl-5-(2-phosphoethyl)-thiazole + 2-Methyl-4-amino-5-hydroxymethylpyrimidine diphosphate → Diphosphate + Thiamin monophosphate  (cytoplasm)

5. Thiamin diphosphate phosphohydrolase, EC 3.6.1.15
   Orthophosphate + Thiamin monophosphate → H2O + Thiamin diphosphate  (cytoplasm)

6. ATP:thiamin-phosphate phosphotransferase, EC 2.7.4.16
   ATP + Thiamin monophosphate → ADP + Thiamin diphosphate  (cytoplasm)

7. thiamin monophosphate phosphohydrolase, EC 3.1.3.-
   Orthophosphate + Thiamine ⇌ H2O + Thiamin monophosphate  (cytoplasm)

8. ATP:4-methyl-5-(2-hydroxyethyl)-thiazole 2-phosphotransferase, EC 2.5.1.3
   ATP + 5-(2-Hydroxyethyl)-4-methylthiazole → ADP + 4-Methyl-5-(2-phosphoethyl)-thiazole  (cytoplasm)

9. unclear reaction
   L-Tyrosine + Iminoglycine ⇌ 4-Methyl-5-(2-phosphoethyl)-thiazole  (cytoplasm)

10. unclear reaction, multi-step reaction
   Aminoimidazole ribotide → 4-Amino-5-hydroxymethyl-2-methylpyrimidine  (cytoplasm)

11. glycine:oxygen oxidoreductase, EC 1.4.3.19
   Oxygen + Glycine → Hydrogen peroxide + Iminoglycine  (cytoplasm)

12. Spontaneous reaction, EC 1.4.3.19, 2.8.1.10
   H2O + Iminoglycine → Ammonia + Glyoxylate  (cytoplasm)